# De Novo Triacylglycerol Biosynthesis TG(14:0/22:5(7Z,10Z,13Z,16Z,19Z)/20:3(8Z,11Z,14Z)) (SMP0159137, PW160806)

Organism: Bos taurus
Category: Metabolite Pathway / Metabolic
Propagated by homology from SMP0032516

## Description
A triglyceride (TG, triacylglycerol, TAG, or triacylglyceride) is an ester derived from glycerol and three fatty acids. Triglycerides are the main constituents of body fat in humans and other animals, as well as vegetable fat. They are also present in the blood to enable the bidirectional transference of adipose fat and blood glucose from the liver, and are a major component of human skin oils. (Wikipedia) De novo biosynthesis of triglycerides is also known as the phosphatidic acid pathway, and it is mainly associated with the liver and adipose tissue. All membrane-localized enzymes are coloured dark green in the image. First, dihydroxyacetone phosphate (or glycerone phosphate) from glycolysis is used by the cytosolic enzyme glycerol-3-phosphate dehydrogenase [NAD(+)] to synthesize sn-glycerol 3-phosphate. Second, the mitochondrial outer membrane enzyme glycerol-3-phosphate acyltransferase esterifies an acyl-group to the sn-1 position of sn-glycerol 3-phosphate to form 1-acyl-sn-glycerol 3-phosphate (lysophosphatidic acid or LPA). The next three steps are localized to the endoplasmic reticulum membrane. The enzyme 1-acyl-sn-glycerol-3-phosphate acyltransferase converts LPA into phosphatidic acid (1,2-diacyl-sn-glycerol 3-phosphate) by esterifying an acyl-group to the sn-2 position of the glycerol backbone. Next, magnesium-dependent phosphatidate phosphatase catalyzes the conversion of phosphatidic acid into diacylglycerol. Last, the enzyme diacylglycerol O-acyltransferase synthesizes triacylglycerol from diacylglycerol and a fatty acyl-CoA.

## Reactions among these elements
1. Dihydroxyacetone phosphate + NADH => Glycerol 3-phosphate + NAD; enzyme: Glycerol-3-phosphate dehydrogenase [NAD(+)], cytoplasmic (GPD1)
2. Tetradecanoyl-CoA  + Glycerol 3-phosphate => Coenzyme A + LysoPA(14:0/0:0); enzyme: Glycerol-3-phosphate acyltransferase (GNPAT), glycerol-3-phosphate acyltransferase
3. LysoPA(14:0/0:0) + Clupanodonoyl-CoA => Coenzyme A + PA(14:0/22:5(7Z,10Z,13Z,16Z,19Z)); enzyme: 1-Acyl-sn-glycerol-3-phosphate acyltransferase (AGPAT1)
4. PA(14:0/22:5(7Z,10Z,13Z,16Z,19Z)) + Water => DG(14:0/22:5(7Z,10Z,13Z,16Z,19Z)/0:0) + Phosphate; enzyme: Phosphatidate phosphatase
5. DG(14:0/22:5(7Z,10Z,13Z,16Z,19Z)/0:0) + Dihomo-γ-Linolenoyl-CoA => TG(14:0/22:5(7Z,10Z,13Z,16Z,19Z)/20:3(8Z,11Z,14Z)) + Coenzyme A; enzyme: Diacylglycerol O-acyltransferase

## Proteins
Glycerol-3-phosphate dehydrogenase [NAD(+)], cytoplasmic (GPD1, Q5EA88)

## Metabolites
Clupanodonoyl-CoA; Coenzyme A; DG(14:0/22:5(7Z,10Z,13Z,16Z,19Z)/0:0); Dihomo-γ-Linolenoyl-CoA; Dihydroxyacetone phosphate; Glycerol 3-phosphate; Hydrogen Ion; LysoPA(14:0/0:0); NAD; NADH; PA(14:0/22:5(7Z,10Z,13Z,16Z,19Z)); Phosphate; Tetradecanoyl-CoA ; TG(14:0/22:5(7Z,10Z,13Z,16Z,19Z)/20:3(8Z,11Z,14Z)); Water

## References
PMID 16305752, PMID 16276094, PMID 11860120, PMID 19393038, PMID 11827942, PMID 12077321